A KEGG organism pathway
Organism: Bacillus thuringiensis Al Hakam (Prokaryotes > Bacteria > Bacilli > Bacillus)
Genes are placed on KEGG's reference pathway by orthology. The organism may not use every step.

Genes:
  rpoB (BALH_0100): DNA-directed RNA polymerase subunit beta [K03043; EC 2.7.7.6]
  rpoC (BALH_0101): DNA-directed RNA polymerase subunit beta' [K03046; EC 2.7.7.6]
  rpoA (BALH_0134): DNA-directed RNA polymerase subunit alpha [K03040; EC 2.7.7.6]
  BALH_3501: DNA-directed RNA polymerase subunit omega [K03060; EC 2.7.7.6]
  rpoE (BALH_4837): DNA-directed RNA polymerase, delta subunit [K03048]

This pathway is RNA polymerase - Bacillus thuringiensis Al Hakam.
KEGG pathway btl03020
Class: Genetic Information Processing > Transcription
